Biosynthesis of siderophore group nonribosomal peptides - Pseudomonas aeruginosa NCGM2.S1
KEGG pathway pnc01053
Organism: Pseudomonas aeruginosa NCGM2.S1 (Prokaryotes > Bacteria > other Gammaproteobacteria > Pseudomonas)
Projected from a reference pathway through KEGG orthologs, so not all of it need apply to this organism.
Class: Metabolism > Metabolism of terpenoids and polyketides

[Reactions]
  Chorismate <=> Isochorismate (R01717, EC 5.4.4.2). Catalysed by salicylate biosynthesis isochorismate synthase: pchA (NCGM2_5476).
  2,3-Dihydroxybenzoate => Enterochelin. 6 ATP + 3 2,3-Dihydroxybenzoate + 3 L-Serine <=> Enterochelin + 6 AMP + 6 Diphosphate (R07644, EC 6.3.2.14). Catalysed by enterobactin synthetase component D / holo-[acyl-carrier protein] synthase: pcpS (NCGM2_2038).
  Isochorismate => Salicylate. Isochorismate <=> Salicylate + Pyruvate (R06602, EC 4.2.99.21). Catalysed by isochorismate pyruvate lyase: pchB (NCGM2_5475).

[Other genes on the map]
  pchD (NCGM2_5473): pyochelin biosynthesis protein [K12238; EC 6.2.1.61]
  pchE (NCGM2_5471): dihydroaeruginoic acid synthetase [K12239; EC 6.2.1.69]
  pchF (NCGM2_5470): pyochelin synthetase [K12240; EC 6.2.1.69]
  pchG (NCGM2_5469): pyochelin biosynthesis protein [K12241]
